Biotin metabolism in Blattabacterium sp. subsp. Periplaneta americana (strain BPLAN)
Subsystem of Path2Models BMID000000140631, a genome-scale metabolic model of Blattabacterium sp. subsp. Periplaneta americana (strain BPLAN). It holds 8 reactions and 4 genes.
The model assigns no subsystems; reactions are grouped by the KEGG pathway of their KEGG reaction, so a group may be only a fragment of its pathway. Arrows are two-way because the pipeline did not curate directions.

reaction | equation | compartment | EC | gene rule | PMID
Biotinyl-5'-AMP:apo-[carboxylase] ligase (AMP-forming) | H(+) + AMP + Holo-[carboxylase] <=> biotinyl-5'-AMP + Apo-[carboxylase] | intracellular | 6.3.4.10, 6.3.4.11, 6.3.4.15, 6.3.4.9 | BPLAN_415 | -
biotin:CoA ligase (AMP-forming) | H(+) + ATP + biotin <=> diphosphate(3-) + biotinyl-5'-AMP | intracellular | 6.2.1.11, 6.3.4.10, 6.3.4.11, 6.3.4.15, 6.3.4.9 | BPLAN_415 | -
3-hydroxyglutaryl-[acp]-methyl-ester:NADP+ oxidoreductase | H(+) + NADPH + 3-Ketoglutaryl-[acp] methyl ester <=> NADP(+) + 3-Hydroxyglutaryl-[acp] methyl ester | intracellular | 1.1.1.100 | BPLAN_576 | -
glutaryl-[acp]-methyl-ester:NADP+ oxidoreductase | H(+) + NADPH + Enoylglutaryl-[acp] methyl ester <=> NADP(+) + Glutaryl-[acp] methyl ester | intracellular | 1.3.1.10 | BPLAN_294 | -
glutaryl-[acp]-methyl-ester:malonyl-[acyl-carrier protein] C-acyltransferase (decarboxylating) | CO(2) + holo-[acyl-carrier protein] + 3-Ketopimeloyl-[acp] methyl ester <=> carboxyacetyl-[acyl-carrier protein] + Glutaryl-[acp] methyl ester | intracellular | 2.3.1.179, 2.3.1.41 | BPLAN_555 | -
malonyl-[acyl-carrier protein]-methyl-ester:malonyl-[acyl-carrier protein] C-acyltransferase | CO(2) + holo-[acyl-carrier protein] + 3-Ketoglutaryl-[acp] methyl ester <=> carboxyacetyl-[acyl-carrier protein] + Malonyl-[acp] methyl ester | intracellular | 2.3.1.179, 2.3.1.41 | BPLAN_555 | -
3-hydroxypimeloyl-[acp]-methyl-ester:NADP+ oxidoreductase | H(+) + NADPH + 3-Ketopimeloyl-[acp] methyl ester <=> NADP(+) + 3-Hydroxypimeloyl-[acp] methyl ester | intracellular | 1.1.1.100 | BPLAN_576 | -
pimelyl-[acyl-carrier protein]-methyl-ester:NADP+ oxidoreductase | H(+) + NADPH + Enoylpimeloyl-[acp] methyl ester <=> Pimelyl-[acyl-carrier protein] methyl ester + NADP(+) | intracellular | 1.3.1.10 | BPLAN_294 | -

Genes: BPLAN_415, BPLAN_576, BPLAN_294, BPLAN_555